Amino Sugar and Nucleotide Sugar Metabolism II (SMP0426628)

Organism: Bartonella quintana str. Toulouse
Category: Metabolite Pathway / Metabolic
Propagated by homology from SMP0000906

Summary
The synthesis of amino sugars and nucleotide sugars starts with the phosphorylation of N-Acetylmuramic acid (MurNac) through its transport from the periplasmic space to the cytoplasm. Once in the cytoplasm, MurNac and water undergo a reversible reaction through a N-acetylmuramic acid 6-phosphate etherase, producing a D-lactic acid and N-Acetyl-D-Glucosamine 6-phosphate. This latter compound can also be introduced into the cytoplasm through a phosphorylating PTS permase in the inner membrane that allows for the transport of N-Acetyl-D-glucosamine from the periplasmic space. N-Acetyl-D-Glucosamine 6-phosphate can also be obtained from chitin dependent reactions. Chitin is hydrated through a bifunctional chitinase to produce chitobiose. This in turn gets hydrated by a beta-hexosaminidase to produce N-acetyl-D-glucosamine. The latter undergoes an atp dependent phosphorylation leading to the production of N-Acetyl-D-Glucosamine 6-phosphate. N-Acetyl-D-Glucosamine 6-phosphate is then be deacetylated in order to produce Glucosamine 6-phosphate through a N-acetylglucosamine-6-phosphate deacetylase. This compound can either be isomerized or deaminated into Beta-D-fructofuranose 6-phosphate through a glucosamine-fructose-6-phosphate aminotransferase and a glucosamine-6-phosphate deaminase respectively. Glucosamine 6-phosphate undergoes a reversible reaction to glucosamine 1 phosphate through a phosphoglucosamine mutase. This compound is then acetylated through a bifunctional protein glmU to produce a N-Acetyl glucosamine 1-phosphate. N-Acetyl glucosamine 1-phosphate enters the nucleotide sugar synthesis by reacting with UTP and hydrogen ion through a bifunctional protein glmU releasing pyrophosphate and a Uridine diphosphate-N-acetylglucosamine.This compound can either be isomerized into a UDP-N-acetyl-D-mannosamine or undergo a reaction with phosphoenolpyruvic acid through UDP-N-acetylglucosamine 1-carboxyvinyltransferase releasing a phosphate and a UDP-N-Acetyl-alpha-D-glucosamine-enolpyruvate. UDP-N-acetyl-D-mannosamine undergoes a NAD dependent dehydrogenation through a UDP-N-acetyl-D-mannosamine dehydrogenase, releasing NADH, a hydrogen ion and a UDP-N-Acetyl-alpha-D-mannosaminuronate, This compound is then used in the production of enterobacterial common antigens. UDP-N-Acetyl-alpha-D-glucosamine-enolpyruvate is reduced through a NADPH dependent UDP-N-acetylenolpyruvoylglucosamine reductase, releasing a NADP and a UDP-N-acetyl-alpha-D-muramate. This compound is involved in the D-glutamine and D-glutamate metabolism.